374_genome (pavan-kumar-s/community_modelling): inosine-5'-phosphate biosynthesis III
Organism: an organism or community that the file does not name
5 reactions and 4 genes.

reaction | equation | compartment | EC | gene rule | PMID
N6-(1,2-dicarboxyethyl)AMP AMP-lyase (fumarate-forming) | Adenylosuccinate <=> AMP + Fumarate | cytosol | 4.3.2.2 | NODE_4_176057_174735 | -
1-(5'-Phosphoribosyl)-5-amino-4-(N-succinocarboxamide)-imidazole AMP-lyase | SAICAR <=> H+ + Fumarate + AICAR | cytosol | 4.3.2.2 | NODE_4_176057_174735 | -
IMP 1,2-hydrolase (decyclizing) | H2O + IMP <=> FAICAR | cytosol | 3.5.4.10 | NODE_1_66064_67653 | -
NCAIR synthetase and NCAIR mutase | ATP + H2CO3 + AIR => H+ + ADP + Phosphate + 5'-Phosphoribosyl-4-carboxy-5-aminoimidazole | cytosol | - | NODE_3_208515_209270 | -
1-(5-Phosphoribosyl)-5-amino-4-carboxyimidazole:L-aspartate ligase (ADP-forming) | ATP + L-Aspartate + 5'-Phosphoribosyl-4-carboxy-5-aminoimidazole => H+ + ADP + Phosphate + SAICAR | cytosol | 6.3.2.6 | NODE_4_164041_163217 | -

Genes: NODE_4_176057_174735, NODE_1_66064_67653, NODE_4_164041_163217, NODE_3_208515_209270